Streptococcus salivarius JIM8777 (Bhagyasri20/ScRNA_seq), a genome-scale metabolic model of Streptococcus salivarius JIM8777: subsystems with one or two reactions
The model file names no subsystems; reactions are grouped by the subsystem or pathway that their identifiers have in BiGG, VMH, KEGG or MetaCyc, so a group may be only a fragment of its pathway.

- 3,4-Dihydroxymandelaldehyde + H+ + NADH ⇌ 3,4-Dihydroxyphenylethyleneglycol + NAD+ in the cytosol. 3, 4-Dihydroxyphenylethyleneglycol:NAD+ Oxidoreductase (EC 1.1.1.1), encoded by g.26457.CDS.1535 or g.26457.CDS.1347 or g.26457.CDS.1045.
Subsystem: Tyrosine metabolism

- N-acetyl-D-glucosamine + ATP-energy → N-acetyl-D-glucosamine 6-phosphate(2-) + ADP + H+ in the cytosol. N-Acetylglucosamine Kinase (EC 2.7.1.59), no gene assigned.
Subsystem: Murein Recycling

- N-acetyl-D-glucosamine 6-phosphate(2-) ⇌ N-Acetyl-D-glucosamine 1-phosphate in the cytosol. Phosphoacetylglucosamine Mutase (EC 5.4.2.3), encoded by g.26457.CDS.482.
- UDP-N-acetyl-alpha-D-glucosamine(2-) ⇌ UDP-N-acetyl-D-galactosamine(2-) in the cytosol. UDP-N-Acetylglucosamine 4-Epimerase (EC 5.1.3.2, 5.1.3.7), encoded by g.26457.CDS.762 or g.26457.CDS.1279.
Subsystem: Aminosugars metabolism

- 2 Reduced glutathione + Hydrogen peroxide → Oxidized glutathione + 2 H2O in the cytosol. Glutathione Peroxidase, encoded by g.26457.CDS.1308 or g.26457.CDS.1308.
- 2 Reduced glutathione + NADP+ ⇌ Oxidized glutathione + H+ + NADPH in the cytosol. Glutathione disulfide reductase, encoded by g.26457.CDS.911.
Subsystem: Glutathione metabolism

- H+ + L-phenylalanine → CO2 + 2-phenylethanamine in the cytosol. L-Phenylalanine Carboxy-Lyase (EC 4.1.1.28, 4.1.1.53), encoded by g.26457.CDS.395.
- L-Arogenate + Oxaloacetate ⇌ L-aspartate + Prephenate in the cytosol. L-arogenate:2-oxoglutarate aminotransferase, encoded by 347253.5.1117_21.peg or 347253.5.1431_21.peg or 347253.5.18_18.peg or 347253.5.751_20.peg.
Subsystem: Phenylalanine metabolism

- NAD+ + Retinol ⇌ H+ + NADH + Retinal in the cytosol. Retinol Dehydrogenase (All-Trans) (EC 1.1.1.1, 1.1.1.105), encoded by g.26457.CDS.1347 or g.26457.CDS.1045 or g.26457.CDS.1535.
Subsystem: VITAMIN A METABOLISM

- ATP-energy + N-[(R)-pantothenoyl]-L-cysteinate ⇌ N-((R)-4-Phosphopantothenoyl)-L-cysteine + ADP in the cytosol. ATP:Pantothenate 4-Phosphotransferase (EC 2.7.1.33), encoded by g.26457.CDS.1494.
Subsystem: CoA Catabolism

- NAD+ + 5beta-cholestane-3alpha,7alpha,26-triol ⇌ H+ + NADH + 3alpha,7alpha-dihydroxy-5beta-cholestan-26-al in the cytosol. Alcohol Dehydrogenase Bile Acid Biosynthesis, encoded by g.26457.CDS.1347 or g.26457.CDS.1045 or g.26457.CDS.1535.
Subsystem: Bile acid synthesis

- ITP(3-) + Uridine → H+ + IDP(3-) + UMP in the cytosol. Urik3 (EC 2.7.1.48), encoded by g.26457.CDS.951.
Subsystem: Pyrimidine metabolism

- Crotonoyl-CoA(4-) + H+ + NADH ⇌ Butanoyl-CoA + NAD+ in the cytosol. Acyl-CoA dehydrogenase (butanoyl-CoA) (EC 1.3.1.44, 1.3.1.9, 1.3.99.2), encoded by g.26457.CDS.128.
Subsystem: Fatty Acid Degradation

- 2 (R)2-methylbutyrylCoA + O2 → 2 2-methylcrotonoyl-CoA(4-) + 2 H2O in the cytosol. (S)-2-methylbutanoyl-CoA:oxygen 2,3-oxidoreductase (EC 1.3.99.2), encoded by g.26457.CDS.128.
Subsystem: Lipids

- ATP-energy + Glycine + 5-Phospho-beta-D-ribosylamine → ADP + N1-(5-Phospho-D-ribosyl)glycinamide + H+ + phosphate in the cytosol. Phosphoribosylglycinamide synthetase, encoded by 347253.5.34.peg.
- 10-Formyltetrahydrofolate + N1-(5-Phospho-D-ribosyl)glycinamide → N2-Formyl-N1-(5-phospho-D-ribosyl)glycinamide + H+ + 5,6,7,8-Tetrahydrofolate in the cytosol. Phosphoribosylglycinamide formyltransferase, irreversible, encoded by 347253.5.26_3.peg.
Subsystem: Purine synthesis

- 4-methyl-2-oxopentanoate + CoA + NAD+ ⇌ CO2 + Isovaleryl-CoA + NADH in the cytosol. 2-oxoisovalerate dehydrogenase (acylating; 4-methyl-2-oxopentaoate) (EC 1.2.1, 1.2.1.25), no gene assigned.
- 3-methyl-2-oxopentanoate + CoA + NAD+ → (R)2-methylbutyrylCoA + CO2 + NADH in the cytosol. 2-oxoisovalerate dehydrogenase (acylating; 3-methyl-2-oxopentanoate) (EC 1.2.1, 1.2.1.25), no gene assigned.
Subsystem: Valine, leucine and isoleucine degradation

- Phosphoenolpyruvate [cytosol] + D-glucitol [extracellular] → Pyruvate [cytosol] + D-Sorbitol 6-phosphate [cytosol]. D sorbitol transport via PEPPyr PTS, encoded by g.26457.CDS.791 and unknown gene and g.26457.CDS.469 and unknown genes.
Subsystem: PEP-dependent transporter

- CTP + Glycerol 3-phosphate + H+ → CDP-glycerol + Diphosphate in the cytosol. Glycerol-3-phosphate cytidylyltransferase (EC 2.7.7.39), no gene assigned.
- All-trans-Hexaprenyl diphosphate + Isopentenyl diphosphate → All-trans-Heptaprenyl diphosphate + Diphosphate in the cytosol. Trans-hexaprenyltranstransferase (EC 2.5.1.-), encoded by g.26457.CDS.218.
Subsystem: Teichoic acid biosynthesis

- S-Aminomethyldihydrolipoylprotein + 5,6,7,8-Tetrahydrofolate → Dihydrolipolprotein + 5,10-Methylenetetrahydrofolate + Ammonium in the cytosol. Glycine cleavage complex (EC 2.1.2.10), encoded by g.26457.CDS.518.
Subsystem: One carbon pool by folate

- 2-Oxoglutarate + L-Histidinol phosphate ⇌ L-glutamate + 3-(Imidazol-4-yl)-2-oxopropyl phosphate in the cytosol. Histidinol-phosphate aminotransferase (EC 2.6.1.9), encoded by 347253.5.751_9.peg.
- Acetyl-CoA + H2O + 2,3,4,5-Tetrahydrodipicolinate ⇌ N-Acetyl-L-2-amino-6-oxopimelate + CoA in the cytosol. Apolipoprotein N acyl transferase, encoded by 347253.5.18.peg.
Subsystem: Amino acids and related molecules

- S-Acetyldihydrolipoamide + CoA ⇌ Acetyl-CoA + Dihydrolipoamide in the cytosol. Pyruvate dehydrogenase (dihydrolipoamide) reversible (EC 2.3.1.12, 2.3.1.168), encoded by g.26457.CDS.810 or g.26457.CDS.175.
Subsystem: Gluconeogenesis

- H2O + Raffinose → D-Fructose + Melibiose in the cytosol. Raffinose hydrolyzing enzyme (EC 3.2.1.26), encoded by g.26457.CDS.1703 or g.26457.CDS.1013.
Subsystem: Raffinose Metabolism

- 2-Hydroxymuconate ⇌ 4-Oxalocrotonate in the cytosol. 4-oxalocrotonate tautomerase, encoded by g.26457.CDS.729.
Subsystem: Benzoate degradation

- N-(5-Phospho-D-ribosyl)anthranilate ⇌ 1-(2-Carboxyphenylamino)-1-deoxy-D-ribulose 5-phosphate in the cytosol. Phosphoribosylanthranilate isomerase (EC 5.3.1.24), encoded by 347253.5.1526_6.peg.
- Chorismate + Ammonium → Anthranilate + H+ + H2O + Pyruvate in the cytosol. Anthranilate synthase 2 (EC 4.1.3.27), encoded by 347253.5.peg.1529 or 347253.5.peg.1530.
Subsystem: Phenylalanine, tyrosine and tryptophan biosynthesis

- 2 H+ + H2O + Urea → CO2 + 2 Ammonium in the cytosol. Urease (EC 3.5.1.5), encoded by (g.26457.CDS.961 and g.26457.CDS.368 and g.26457.CDS.714) or (g.26457.CDS.196 and g.26457.CDS.970 and g.26457.CDS.432 and g.26457.CDS.530).
- N(2)-acetyl-L-ornithine + H2O ⇌ Acetate + L-Ornithine in the cytosol. Acetylornithine deacetylase, reversible, encoded by 347253.5.383_8.peg.
Subsystem: UREA CYCLE

- ADP [cytosol] + 4 H+ [extracellular] + phosphate [cytosol] → ATP-energy [cytosol] + 3 H+ [cytosol] + H2O [cytosol]. ATP synthase (four protons for one ATP), encoded by 347253.5.peg.395 and 347253.5.peg.396 and 347253.5.peg.397 and 347253.5.peg.398 and 347253.5.peg.399 and 347253.5.peg.400 and 347253.5.peg.401 and 347253.5.peg.402.
- 2 Fe2+ + H+ + NAD+ ⇌ 2 Fe3+ + NADH in the cytosol. Fe2 NAD oxidoreductase, encoded by g.26457.CDS.423.
Subsystem: Respiration

- Biotinyl-5-AMP + Diphosphate → ATP-energy + Biotin + H+ in the cytosol. Biotin-[acetyl-CoA-carboxylase] ligase, irreversible, encoded by g.26457.CDS.70.
- Holocarboxylase (biotin covalent bound to Lys residue of apoC) + ATP-energy + Bicarbonate → ADP + Carboxybiotin-carboxyl-carrier protein + H+ + phosphate in the cytosol. Biotin-carboxyl-carrier-protein carbon-dioxide ligase ADP-forming, irreversible, encoded by g.26457.CDS.372 and g.26457.CDS.70 and g.26457.CDS.665 and g.26457.CDS.70.
Subsystem: Biotin metabolism

- Fe2+ + Protoporphyrin → 2 H+ + Protoheme in the cytosol. Ferrochelatase, Cytosol, encoded by g.26457.CDS.1046.
Subsystem: Heme synthesis

- 4 Fe2+ + 4 H+ + O2 → 4 Fe3+ + 2 H2O in the cytosol. Ferroxidase (EC 1.16.3.1), encoded by g.26457.CDS.423.
Subsystem: Porphyrin and chlorophyll metabolism

- Farnesyl diphosphate + Isopentenyl diphosphate + H+ → 2-trans,6-trans,10-trans-geranylgeranyl diphosphate(3-) + Diphosphate in the cytosol. Farnesyltranstransferase (EC 2.5.1.29), encoded by g.26457.CDS.218.
- CoA + H+ + Hydroxymethylglutaryl-CoA ⇌ Acetoacetyl-CoA + Acetyl-CoA + H2O in the cytosol. Hydroxymethylglutaryl CoA synthase (EC 2.3.3.10), encoded by g.26457.CDS.355.
Subsystem: Cholesterol metabolism

- Farnesyl diphosphate + Isopentenyl diphosphate → Diphosphate + Trans,trans,cis-geranylgeranyl diphosphate in the cytosol. Farnesyltranstransferase (Trans, Trans, Cis-Geranylgeranyl Diphosphate-Generating) (EC 2.5.1.-), encoded by g.26457.CDS.623.
Subsystem: N-Glycan biosynthesis

- ATP-energy + L-glutamate + Ammonium → ADP + L-glutamine + H+ + phosphate in the cytosol. Glutamine Synthetase (EC 6.3.1.2), encoded by 347253.5.1713_18.peg.
- L-glutamate + H2O + NADP+ ⇌ 2-Oxoglutarate + H+ + NADPH + Ammonium in the cytosol. Glutamate dehydrogenase (NADP) (EC 1.4.1.13, 1.4.1.3, 1.4.1.4), encoded by 347253.5.342_8.peg.
Subsystem: Glutamate metabolism

- ATP-energy + Ammonium + Undecaprenyl-diphospho-N-acetylmuramoyl-(N-acetylglucosamine)-L-ala-D-glu-meso-2,6-diaminopimeloyl-D-ala-D-ala → ADP + H+ + phosphate + Undecaprenyl-diphospho-N-acetylmuramoyl-(N-acetylglucosamine)-L-alanyl-D-glutaminyl-meso-2,6-diaminopimeloyl-D-alanyl-D-alanine in the cytosol. Glutamine synthetase (uaagmda) (EC 6.3.1.2), encoded by g.26457.CDS.1212.
Subsystem: Peptidoglycan biosynthesis

- Glycylphenylalanine + H2O ⇌ Glycine + L-phenylalanine in the cytosol. Hydrolysis of Glycylphenylalanine (EC 3.4.11.2, 3.4.13), encoded by g.26457.CDS.1036 or g.26457.CDS.1902.
Subsystem: Alternate Carbon and Nitrogen source, Dipeptide Metabolism

- CO2 + H2O ⇌ H+ + Bicarbonate in the cytosol. Carboxylic Acid Dissociation, encoded by g.26457.CDS.1623 or g.26457.CDS.1461.
Subsystem: Nitrogen metabolism

- CTP + 3-Deoxy-D-manno-2-octulosonate → CMP-3-deoxy-D-manno-octulosonate + Diphosphate in the cytosol. 3-deoxy-manno-octulosonate cytidylyltransferase (EC 2.7.7.38), encoded by g.26457.CDS.484.
Subsystem: Lipopolysaccharide Biosynthesis / Recycling

- DTTP + NAD+ → DTDP + H+ + NADP+ in the cytosol. NAD kinase (dTTP) (EC 2.7.1.23), encoded by g.26457.CDS.1073.
Subsystem: Nucleotides and nucleic acids

- ATP-energy + IDP(3-) ⇌ ADP + ITP(3-) in the cytosol. Nucleoside-Diphosphate Kinase (ATP:IDP) (EC 2.7.4.6), encoded by g.26457.CDS.1075.
Subsystem: Purine metabolism

- H2O + Diphosphate → H+ + 2 phosphate in the cytosol. Inorganic Diphosphatase (EC 3.6.1.1), encoded by g.26457.CDS.764.
Subsystem: Anaplerotic Reactions

- D-4-Phosphopantothenate + ATP-energy + L-cysteine → N-((R)-4-Phosphopantothenoyl)-L-cysteine + AMP + Diphosphate in the cytosol. Phosphopantothenate-Cysteine Ligase (EC 6.3.2, 6.3.2.5), encoded by 347253.5.peg.1134.
Subsystem: CoA Biosynthesis

- 2 H+ + 2 Superoxide → Hydrogen peroxide + O2 in the cytosol. Superoxide Dismutase (EC 1.15.1.1), encoded by g.26457.CDS.934.
Subsystem: ROS Detoxification

- Hydrogen peroxide + Reduced thioredoxin → 2 H2O + Oxidized thioredoxin in the cytosol. Hydrogen peroxide reductase (thioredoxin) (EC 1.11.1.15, 1.11.1.16), encoded by g.26457.CDS.1577.
Subsystem: Cofactor and Prosthetic Group Metabolism

- ATP-energy + Thiamin → AMP + H+ + Thiamine diphosphate in the cytosol. Thiamin Pyrophosphokinase (Ec 2.7.6.2), encoded by g.26457.CDS.1199.
- H2O + Thiamin → 4-Amino-5-hydroxymethyl-2-methylpyrimidine + 4-Methyl-5-(2-hydroxyethyl)-thiazole + H+ in the cytosol. Thiaminase (EC 3.5.99.2), encoded by g.26457.CDS.736.
Subsystem: Thiamine metabolism

- H+ + NADPH + Oxidized thioredoxin ⇌ NADP+ + Reduced thioredoxin in the cytosol. Thioredoxin reductase (EC 1.8.1.9), encoded by g.26457.CDS.1517 or g.26457.CDS.1528.
- 2 Reduced glutathione + Thiosulfate(2-) ⇌ H+ + Sulfite + Oxidized glutathione + Hydrosulfide in the cytosol. Thiosulfate thiol sulfurtransferase, encoded by g.26457.CDS.1388.
Subsystem: Sulfur metabolism

- H+ + Nicotinate + 5-Phospho-alpha-D-ribose 1-diphosphate → Nicotinate-D-ribonucleotide + Diphosphate in the cytosol. NAPRTase (EC 2.4.2.11), encoded by g.26457.CDS.809.
Subsystem: Nicotinate and nicotinamide metabolism

- ATP-energy + D-glycerate → 3-Phospho-D-glycerate + ADP + H+ in the cytosol. ATP:(R)-Glycerate 3-Phosphotransferase Ec:2.7.1.31, encoded by g.26457.CDS.387 or g.26457.CDS.1878.
Subsystem: Glyoxylate Metabolism

- 5-amino-1-(5-phospho-D-ribosyl)imidazole-4-carboxylate + H+ → 5-amino-1-(5-phospho-D-ribosyl)imidazole + CO2 in the cytosol. 5aizc decarboxylase, encoded by (g.26457.CDS.832 and g.26457.CDS.544) or g.26457.CDS.544 or g.26457.CDS.832.
Subsystem: Purine catabolism

- Choline sulfate + H2O → Choline + H+ + Sulfate in the cytosol. Choline sulfate sulfohydrolase (EC 3.1.6.6), no gene assigned.
Subsystem: Alternate Carbon and Nitrogen source, Amines and Polyamines Metabolism

- H2O + (R)-S-lactoylglutathionate(1-) → Reduced glutathione + H+ + D-lactate in the cytosol. Hydroxyacylglutathione Hydrolase (EC 3.1.2.6), encoded by g.26457.CDS.1929.
- Reduced glutathione + Methylglyoxal → (R)-S-lactoylglutathionate(1-) in the cytosol. Lactoylglutathione Lyase (EC 4.4.1.5), encoded by g.26457.CDS.1601.
Subsystem: Methylglyoxal Metabolism

- H2O + 1D-myo-inositol 3-phosphate(2-) → Myo-inositol + phosphate in the cytosol. Myo-Inositol 3-Phosphatase (EC 3.1.3.25), encoded by g.26457.CDS.349.
- H2O + 1D-myo-inositol 4-phosphate(2-) → Myo-inositol + phosphate in the cytosol. Myo-Inositol 4-Phosphatase (EC 3.1.3.25), encoded by g.26457.CDS.349.
Subsystem: Inositol phosphate metabolism

- H2O + NMN → phosphate + N-Ribosylnicotinamide in the cytosol. 5-Nucleotidase (dTMP) (EC 3.1.3.35, 3.1.3.5, 3.1.3.89), encoded by g.26457.CDS.1384.
Subsystem: Vitamin B2 metabolism

- ATP-energy + Lipoate ⇌ Lipoyl-Adenosine-5-Monophosphate + Diphosphate in the cytosol. RE1944 (EC 2.7.7.63, 6.3.1.20), encoded by g.26457.CDS.821.
Subsystem: LIPOATE METABOLISM

- DTDP-4-dehydro-6-deoxy-L-mannose(2-) + H+ + NADPH ⇌ DTDP-L-rhamnose + NADP+ in the cytosol. DTDP-4-dehydrorhamnose reductase, reversible, encoded by g.26457.CDS.1110 or g.26457.CDS.1110.
Subsystem: Lipopolysaccharide biosynthesis

- (S)-2-Acetolactate + H+ → (R)-Acetoin + CO2 in the cytosol. Acetolactate decarboxylase (EC 4.1.1.5), encoded by g.26457.CDS.1556.
Subsystem: Carbohydrate Metabolism

- Choline + NAD+ → Betaine aldehyde + H+ + NADH in the cytosol. Choline dehydrogenase (EC 1.1.1, 1.1.1.1), encoded by g.26457.CDS.1535 or g.26457.CDS.1045 or g.26457.CDS.1347.
Subsystem: Other Amino Acid Metabolism

- 399 H2O + Pullulan (n=1200 repeat units, alpha-1,4 and alph-1,6 bounds) → 400 Maltotriose in the extracellular. Pullulane hydrolysis by alpha-1,6 pullulanase and alpha-amylase, no gene assigned.
Subsystem: Starch metabolism

- Dolichyl phosphate(2-) + 10 GDP-alpha-D-mannose(2-) → Dolichyl phosphate-D-mannose, human liver homolog + 10 GDP in the cytosol. GDPmannose:Dolichyl-Phosphate O-Beta-D-Mannosyltransferase, no gene assigned.
Subsystem: N-glycan metabolism

- H2O + Sedoheptulose 1,7-bisphosphate(4-) → phosphate + Sedoheptulose 7-phosphate in the cytosol. Sedoheptulose 1,7-bisphosphate 1-phosphohydrolase, encoded by g.26457.CDS.553.
Subsystem: Carbon fixation in photosynthetic organisms

- Adenylyl-[ThiS protein] + S-sulfanylcysteine-[IscS protein] + NADPH ⇌ AMP + HS-[IscS protein] + NADP+ + Thiocarboxy-[ThiS protein] in the cytosol. TRNA uracil 4-sulfurtransferase, encoded by 347253.5.327_21.peg.
Subsystem: Cofactor biosynthesis: Thiamine (B1)

- Dolichyl phosphate-D-mannose, human liver homolog + 10 H2O ⇌ Dolichyl phosphate(2-) + 10 H+ + 10 D-Mannose in the cytosol. Dolichyl-beta-D-mannosyl-phosphate dolichylphosphohydrolase, no gene assigned.
Subsystem: N-Glycan Degradation